Pathway: Glutathione metabolism - Salmonella enterica subsp. enterica serovar Gallinarum 287/91
KEGG pathway seg00480
Organism: Salmonella enterica subsp. enterica serovar Gallinarum 287/91 (Prokaryotes > Bacteria > Enterobacteria > Salmonella)
Genes are placed on KEGG's reference pathway by orthology. The organism may not use every step.
Class: Metabolism > Metabolism of other amino acids

[Glutathione biosynthesis, glutamate => glutathione (module M00118, complete in this genome)]
(1) L-Glutamate => gamma-L-Glutamyl-L-cysteine. ATP + L-Glutamate + L-Cysteine <=> ADP + Orthophosphate + gamma-L-Glutamyl-L-cysteine (R00894, EC 6.3.2.2). Catalysed by glutamate---cysteine ligase: gshA (SG2726); glutamate---cysteine ligase / carboxylate-amine ligase: ybdK (SG0587).
(2) gamma-L-Glutamyl-L-cysteine => Glutathione. ATP + gamma-L-Glutamyl-L-cysteine + Glycine <=> ADP + Orthophosphate + Glutathione (R00497, EC 6.3.2.3). Catalysed by glutathione synthase: gshB (SG2989).

[Further reactions]
5-Oxoproline => L-Glutamate. ATP + 5-Oxoproline + 2 H2O <=> ADP + Orthophosphate + L-Glutamate (R00251, EC 3.5.2.9). Catalysed by 5-oxoprolinase (ATP-hydrolysing) subunit A: ybgL (SG0710); 5-oxoprolinase (ATP-hydrolysing) subunit B: ybgJ (SG0708); 5-oxoprolinase (ATP-hydrolysing) subunit C: ybgK (SG0709).
NADPH + Glutathione disulfide => NADP+ + Glutathione. 2 Glutathione + NADP+ <=> Glutathione disulfide + NADPH + H+ (R00115, EC 1.8.1.7). Catalysed by glutathione reductase (NADPH): gor (SG3840).
Glutathione => Glutathione disulfide. Hydrogen peroxide + 2 Glutathione <=> Glutathione disulfide + 2 H2O (R00274, EC 1.11.1.9). Catalysed by glutathione peroxidase: btuE (SG1776).
Glutathione => Cys-Gly + L-Glutamate. Glutathione + H2O <=> Cys-Gly + L-Glutamate (R00494, EC 3.4.19.13). Catalysed by gamma-glutamyltranspeptidase / glutathione hydrolase: ggt (SG3886).
Cys-Gly => Glycine + L-Cysteine. Cys-Gly + H2O <=> L-Cysteine + Glycine (R00899, EC 3.4.11.1, 3.4.11.2, 3.4.11.23, 3.4.13.-). Catalysed by leucyl aminopeptidase: pepA (SG4302); aminopeptidase N: pepN (SG0947); dipeptidase D: pepD (SG0327); PepB aminopeptidase: pepB (SG2571).
Glutathione + L-Amino acid => (5-L-Glutamyl)-L-amino acid + Cys-Gly. Glutathione + L-Amino acid <=> Cys-Gly + (5-L-Glutamyl)-L-amino acid (R01262, EC 2.3.2.2). Catalysed by gamma-glutamyltranspeptidase / glutathione hydrolase: ggt.
RX + Glutathione => R-S-Glutathione. RX + Glutathione <=> Halide + R-S-Glutathione (R03522, EC 2.5.1.18). Catalysed by glutathione S-transferase: gst (SG1667), SG4111, yliJ (SG0843), yfcF (SG2377).
R-S-Glutathione => R-S-Cysteinylglycine + L-Glutamate. R-S-Glutathione + H2O <=> R-S-Cysteinylglycine + L-Glutamate (R03916, EC 2.3.2.2). Catalysed by gamma-glutamyltranspeptidase / glutathione hydrolase: ggt.
R-S-Cysteinylglycine => S-Substituted L-cysteine + Glycine. R-S-Cysteinylglycine + H2O <=> S-Substituted L-cysteine + Glycine (R04951, EC 3.4.11.1, 3.4.11.2, 3.4.11.23, 3.4.13.-). Catalysed by leucyl aminopeptidase: pepA; aminopeptidase N: pepN; dipeptidase D: pepD; PepB aminopeptidase: pepB.
NADP+ => NADPH. Isocitrate + NADP+ <=> 2-Oxoglutarate + CO2 + NADPH + H+ (R00267, EC 1.1.1.42). Catalysed by isocitrate dehydrogenase: icdA (SG1883).
NADP+ => NADPH. 6-Phospho-D-gluconate + NADP+ <=> D-Ribulose 5-phosphate + CO2 + NADPH + H+ (R01528, EC 1.1.1.44). Catalysed by 6-phosphogluconate dehydrogenase: gnd (SG2111).
NADP+ => NADPH. beta-D-Glucose 6-phosphate + NADP+ <=> D-Glucono-1,5-lactone 6-phosphate + NADPH + H+ (R02736, EC 1.1.1.363, 1.1.1.49). Catalysed by glucose-6-phosphate 1-dehydrogenase: zwf (SG1166).
L-Ornithine => Putrescine. L-Ornithine <=> Putrescine + CO2 (R00670, EC 4.1.1.17). Catalysed by ornithine decarboxylase: speF (SG0698).
Putrescine => Spermidine. S-Adenosylmethioninamine + Putrescine <=> 5'-Methylthioadenosine + Spermidine (R01920, EC 2.5.1.16). Catalysed by spermidine synthase: speE (SG0169).
Cadaverine => Aminopropylcadaverine. S-Adenosylmethioninamine + Cadaverine <=> 5'-Methylthioadenosine + Aminopropylcadaverine (R08359, EC 2.5.1.16). Catalysed by spermidine synthase: speE.

[Modules complete in this genome]
Glutathione biosynthesis, glutamate => glutathione (M00118)
